One subsystem of 44275.5 (emmamglass/PATHGENN), a genome-scale metabolic model of Leptospira interrogans serovar Copenhageni: 19 reactions and 33 genes.
The model file names no subsystems; reactions are grouped by the subsystem or pathway that their identifiers have in BiGG, VMH, KEGG or MetaCyc, so a group may be only a fragment of its pathway.
Gene identifiers with a prefix, such as lil:LA_3363, appear to be sequence matches in KEGG and can belong to other species.

1. Isovaleryl-Coa Dehydrogenase, EC 1.3.8.4, 1.3.99.10, 1.3.99.3
   Isovaleryl-CoA + FAD ⇌ Dimethylacryloyl-CoA + FADH2  (cytosol)
   Genes: lil:LA_3363 or lic:LIC_12551 or sfla:SPHFLASMR4Y_01522 or lic:LIC_11350 or lkm:EFP84_03675 or laj:A0128_11770 or lil:LA_1930 or lil:LA_3627 or lic:LIC_10363 or bsed:DN745_03645 or lic:LIC_13281 or lkm:EFP84_15395

2. Beta-Methylcrotonyl-Coa Carboxylase, EC 6.4.1.4
   H2CO3 + ATP + Dimethylacryloyl-CoA → 3-Methylglutaconyl-CoA + ADP + Phosphate + H+  (cytosol)
   Genes: lie:LIF_A3045 or mos:AXE82_07685 or lil:LA_2736

3. Methylglutaconyl-Coa Hydratase, EC 4.2.1.18
   HMG-CoA ⇌ H2O + 3-Methylglutaconyl-CoA  (cytosol)
   Genes: lkm:EFP84_11195

4. Enoyl-Coa Hydratase, 3-Hydroxyisovaleryl-Coa Forming, EC 4.2.1.17
   H2O + Dimethylacryloyl-CoA ⇌ 3-Hydroxyisovaleryl-CoA  (cytosol)
   Genes: lil:LA_1032 or lie:LIF_A2699 or lis:LIL_10573

5. (R)-Methylmalonyl-Coa Coa-Carbonylmutase, EC 5.4.99.2
   L-methylmalonyl-CoA ⇌ Succinyl-CoA  (cytosol)
   Genes: lic:LIC_20208 or lic:LIC_20209 or lis:LIL_20263 or pfla:Pflav_041560

6. (S)-3-Hydroxyisobutyryl-CoA hydro-lyase, EC 4.2.1.17
   Methacrylyl-CoA + H2O ⇌ (S)-3-Hydroxyisobutyryl-CoA  (cytosol)
   Genes: lil:LA_1032 or lie:LIF_A2699 or lis:LIL_10573

7. Unsaturated Acyl-Coa Hydratase, EC 4.2.1.17
   2-methyl-3-hydroxy-butyryl-CoA ⇌ Tiglyl-CoA + H2O  (cytosol)
   Genes: lil:LA_1032 or lie:LIF_A2699 or lis:LIL_10573

8. Valine Transaminase, EC 2.6.1.42, 2.6.1.6
   L-Valine + 2-Oxoglutarate ⇌ 3-Methyl-2-oxobutanoate + L-Glutamate  (cytosol)
   Genes: lil:LA_4360

9. Isoleucine Transaminase, EC 2.6.1.42
   L-Isoleucine + 2-Oxoglutarate ⇌ 3MOP + L-Glutamate  (cytosol)
   Genes: lil:LA_4360

10. BRANCHED-CHAINAMINOTRANSFERLEU-RXN, EC 2.6.1.42, 2.6.1.6, 2.6.1.67
   L-Leucine + 2-Oxoglutarate ⇌ 4MOP + L-Glutamate  (cytosol)
   Genes: lil:LA_4360

11. 3-methyl-2-oxobutanoate dehydrogenase, 4-Methyl-2-oxopentanoate transforming, EC 1.2.4.4
   TPP + H+ + 4MOP ⇌ 3-Methyl-1-hydroxybutyl-TPP + CO2  (cytosol)
   Genes: stq:Spith_2022

12. 3-methyl-2-oxobutanoate dehydrogenase, 3-Methyl-2-oxopentanoate transforming, EC 1.2.4.4
   TPP + H+ + 3MOP ⇌ 2-Methyl-1-hydroxybutyl-TPP + CO2  (cytosol)
   Genes: stq:Spith_2022

13. 3-methyl-2-oxobutanoate dehydrogenase, EC 1.2.4.4
   TPP + H+ + 3-Methyl-2-oxobutanoate ⇌ CO2 + 2-Methyl-1-hydroxypropyl-TPP  (cytosol)
   Genes: stq:Spith_2022

14. 3-methyl-2-oxobutanoate dehydrogenase, 2-Methyl-1-hydroxypropyl-ThPP transforming, EC 1.2.4.4
   2-Methyl-1-hydroxypropyl-TPP + Lipoamide ⇌ TPP + S-(2-Methylpropionyl)-dihydrolipoamide  (cytosol)
   Genes: stq:Spith_2022

15. Dihydrolipoyllysine-Residue (2-Methylpropanoyl)Transferase, Isobutyryl-Coa Forming, EC 2.3.1.168
   S-(2-Methylpropionyl)-dihydrolipoamide + CoA ⇌ Isobutyryl-CoA + Dihydrolipoamide  (cytosol)
   Genes: efv:CHH26_09260

16. 3-Hydroxy-2-methylpropanoate:NAD+ oxidoreductase, EC 1.1.1.31, 1.1.1.35
   (2R)-3-hydroxy-2-methylpropanoate + NAD ⇌ (2S)-2-methyl-3-oxopropanoate + NADH + H+  (cytosol)
   Genes: vbr:A6E01_18825 or lic:LIC_11860

17. Acetyl-Coa C-Acyltransferase, EC 2.3.1.16, 2.3.1.9
   2-Methylacetoacetyl-CoA + CoA ⇌ Acetyl-CoA + Propionyl-CoA  (cytosol)
   Genes: lic:LIC_13279 or lil:LA_2689

18. Propionyl-Coa Carboxylase, EC 6.4.1.3
   ATP + Propionyl-CoA + H2CO3 → D-methylmalonyl-CoA + ADP + Phosphate + H+  (cytosol)
   Genes: ecn:Ecaj_0437

19. (S)-Methylmalonate semialdehyde:NAD+ oxidoreductase, EC 1.2.1.3
   3-Oxo-2-methylpropanoate + H2O + NAD ⇌ Methylmalonate + NADH + 2 H+  (cytosol)
   Genes: sld:T261_0279 or lic:LIC_12761

Subsystem: Valine, leucine and isoleucine degradation